Cardiolipin Biosynthesis CL(15:0/a-17:0/18:2(9Z,11Z)/20:0) (SMP0663151)

Organism: Rattus norvegicus
Category: Metabolite Pathway / Metabolic
Propagated by homology from SMP0222639

Description:
Cardiolipin (CL) is an important component of the inner mitochondrial membrane where it constitutes about 20% of the total lipid composition. It is essential for the optimal function of numerous enzymes that are involved in mitochondrial energy metabolism (Wikipedia). Cardiolipin biosynthesis occurs mainly in the mitochondria, but there also exists an alternative synthesis route for CDP-diacylglycerol that takes place in the endoplasmic reticulum. This second route may supplement this pathway. All membrane-localized enzymes are coloured dark green in the image. First, dihydroxyacetone phosphate (or glycerone phosphate) from glycolysis is used by the cytosolic enzyme glycerol-3-phosphate dehydrogenase [NAD(+)] to synthesize sn-glycerol 3-phosphate. Second, the mitochondrial outer membrane enzyme glycerol-3-phosphate acyltransferase esterifies an acyl-group to the sn-1 position of sn-glycerol 3-phosphate to form 1-acyl-sn-glycerol 3-phosphate (lysophosphatidic acid or LPA). Third, the enzyme 1-acyl-sn-glycerol-3-phosphate acyltransferase converts LPA into phosphatidic acid (PA or 1,2-diacyl-sn-glycerol 3-phosphate) by esterifying an acyl-group to the sn-2 position of the glycerol backbone. PA is then transferred to the inner mitochondrial membrane to continue cardiolipin synthesis. Fourth, magnesium-dependent phosphatidate cytidylyltransferase catalyzes the conversion of PA into CDP-diacylglycerol. Fifth, CDP-diacylglycerol--glycerol-3-phosphate 3-phosphatidyltransferase synthesizes phosphatidylglycerophosphate (PGP). Sixth, phosphatidylglycerophosphatase and protein-tyrosine phosphatase dephosphorylates PGP to form phosphatidylglycerol (PG). Last, cardiolipin synthase catalyzes the synthesis of cardiolipin by transferring a phosphatidyl group from a second CDP-diacylglycerol to PG. It requires a divalent metal cation cofactor.

References:
PMID 15057822, PMID 22673903, PMID 15489334, PMID 15632090